Phenylalanine metabolism in Staphylococcus aureus subsp aureus EMRSA16
Subsystem of AGORA2 Staphylococcus aureus subsp aureus EMRSA16, a genome-scale metabolic model of Staphylococcus aureus subsp aureus EMRSA16, version 2.01. It holds 11 reactions and 11 genes.

reaction | equation | compartment | EC | gene rule | PMID
3-deoxy-D-arabino-heptulosonate 7-phosphate synthetase | D-Erythrose 4-phosphate + Water + Phosphoenolpyruvate => 2-Dehydro-3-deoxy-D-arabino-heptonate 7-phosphate + hydrogenphosphate | cytosol | 4.1.2.15 | unknown gene and SIAG_RS13440 and unknown gene | -
3-dehydroquinate synthase | 2-Dehydro-3-deoxy-D-arabino-heptonate 7-phosphate => 3-Dehydroquinate + hydrogenphosphate | cytosol | 4.2.3.4 | SIAG_RS11845 | -
3-dehydroquinate dehydratase, irreversible | 3-Dehydroquinate => 3-Dehydroshikimate + Water | cytosol | 4.2.1.10 | SIAG_RS08975 | -
shikimate dehydrogenase | 3-Dehydroshikimate + proton + Nicotinamide adenine dinucleotide phosphate - reduced <=> Nicotinamide adenine dinucleotide phosphate + Shikimate | cytosol | 1.1.1.25 | SIAG_RS12800 | -
shikimate kinase | ATP + Shikimate => ADP + proton + Shikimate 5-phosphate | cytosol | 2.7.1.71 | 585154.3.1237_1.peg | -
3-phosphoshikimate 1-carboxyvinyltransferase | Phosphoenolpyruvate + Shikimate 5-phosphate <=> 5-O-(1-Carboxyvinyl)-3-phosphoshikimate + hydrogenphosphate | cytosol | 2.5.1.19 | 585154.3.1096_6.peg | -
chorismate synthase | 5-O-(1-Carboxyvinyl)-3-phosphoshikimate => chorismate + hydrogenphosphate | cytosol | 4.2.3.5 | 585154.3.1098.peg | -
chorismate mutase | chorismate => Prephenate | cytosol | 5.4.99.5 | 585154.3.1761_10.peg | -
L-arogenate:2-oxoglutarate aminotransferase | L-Arogenate + Oxaloacetate <=> L-aspartate + Prephenate | cytosol | 2.6.1.57 | 585154.3.1981_21.peg or 585154.3.722_17.peg | -
prephenate dehydratase | proton + Prephenate => Carbon dioxide + Water + keto-phenylpyruvate | cytosol | 4.2.1.51 | 585154.3.1959_13.peg | -
Phenylalanine Transaminase | 2-Oxoglutarate + L-phenylalanine <=> L-glutamate + keto-phenylpyruvate | cytosol | 2.6.1.1, 2.6.1.42, 2.6.1.5, 2.6.1.57, 2.6.1.58, 2.6.1.9 | 585154.3.1981_21.peg or 585154.3.722_17.peg | -